Sulfur cycle - Corynebacterium urealyticum DSM 7109
KEGG pathway cur01320
Organism: Corynebacterium urealyticum DSM 7109 (Prokaryotes > Bacteria > Actinomycetota > Corynebacterium)
Derived from the reference map by orthology, which does not show that the pathway is active here.
Class: Pathway map

[Assimilatory sulfate reduction, sulfate => H2S (module M00176, partly present)]
1) Sulfate => Adenylyl sulfate. ATP + Sulfate <=> Diphosphate + Adenylyl sulfate (R00529, EC 2.7.7.4). Catalysed by sulfate adenylyltransferase subunit 1: cu1742; sulfate adenylyltransferase subunit 2: sulfate adenylyltransferase subunit 2 (cu1743).
2) Adenylyl sulfate => 3'-Phosphoadenylyl sulfate. Reaction R00509. No gene is listed for this step.
3) 3'-Phosphoadenylyl sulfate => Sulfite. Thioredoxin + 3'-Phosphoadenylyl sulfate <=> Thioredoxin disulfide + Sulfite + Adenosine 3',5'-bisphosphate (R02021, EC 1.8.4.8). Catalysed by phosphoadenosine phosphosulfate reductase: adenosine phosphosulfate reductase (cu1744).
4) Sulfite => Hydrogen sulfide. Hydrogen sulfide + 6 Oxidized ferredoxin + 3 H2O <=> Sulfite + 6 Reduced ferredoxin + 6 H+ (R00859, EC 1.8.7.1). Catalysed by sulfite reductase (ferredoxin): sulfite reductase (cu1757).

[Further reactions]
  Hydrogen sulfide => L-Cysteine. O-Acetyl-L-serine + Hydrogen sulfide <=> L-Cysteine + Acetate (R00897, EC 2.5.1.47). Catalysed by cysteine synthase: unnamed protein product (cu1592).

[Modules complete in this genome]
  Cysteine biosynthesis, serine => cysteine (M00021)
